One subsystem of Gut microbiome atlas model msp_0429, a genome-scale metabolic model of Alistipes timonensis (metagenomic species pangenome msp_0429): 3 reactions.
The model file names no subsystems; reactions are grouped by the subsystem or pathway that their identifiers have in BiGG, VMH, KEGG or MetaCyc, so a group may be only a fragment of its pathway.

reaction | equation | compartment | EC | gene rule | PMID
D-Fructose 6-phosphate:D-glyceraldehyde-3-phosphate glycolaldehyde | D-fructose-6-phosphate + Glyceraldehyde3-phosphate <=> D-Xylulose5-phosphate + D-Erythrose4-phosphate | cytosol | 2.2.1.1 | - | -
Sedoheptulose 1,7-bisphosphate D-glyceraldehyde-3-phosphate-lyase | Sedoheptulose 1,7-bisphosphate <=> Glycerone-phosphate + D-Erythrose4-phosphate | cytosol | 4.1.2.13 | - | -
ATP:D-ribulose-5-phosphate 1-phosphotransferase | ATP + D-Ribulose5-phosphate => ADP + D-Ribulose 1,5-bisphosphate | cytosol | 2.7.1.19 | - | -

Subsystem: Carbon fixation in photosynthetic organisms